GCF_964249425.1 (pascalaldo/bigg_models_data): Amino Acid Metabolism
Organism: an organism or community that the file does not name
27 reactions and 6 genes.
The model file names no subsystems; reactions are grouped by the subsystem or pathway that their identifiers have in BiGG, VMH, KEGG or MetaCyc, so a group may be only a fragment of its pathway.

1. Aminopeptidase
   Gly asn L + H2O <-> L-Asparagine + Glycine  (cytosol)
   Genes: CLOINNGCF_964249425_18280

2. Aminopeptidase
   Gly asp L + H2O <-> L-Aspartate + Glycine  (cytosol)
   Genes: CLOINNGCF_964249425_18280

3. Aminopeptidase
   Ala L asp L + H2O <-> L-Alanine + L-Aspartate  (cytosol)
   Genes: CLOINNGCF_964249425_18280

4. L-alanine dehydrogenase, EC 1.4.1.1
   L-Alanine + H2O + NAD+ -> H+ + NADH + Ammonium + Pyruvate  (cytosol)
   Genes: CLOINNGCF_964249425_13090

5. Aminopeptidase
   Ala-Gln + H2O <-> L-Alanine + L-Glutamine  (cytosol)
   Genes: CLOINNGCF_964249425_18280

6. Aminopeptidase
   H2O + H+ + Met L ala L C8H16N2O3S <-> L-Alanine + L-Methionine  (cytosol)
   Genes: CLOINNGCF_964249425_18280

7. Aminopeptidase
   Ala-L-Thr-L + H2O <-> L-Alanine + L-Threonine  (cytosol)
   Genes: CLOINNGCF_964249425_18280

8. Aminopeptidase
   L-alanylglycine + H2O <-> L-Alanine + Glycine  (cytosol)
   Genes: CLOINNGCF_964249425_18280

9. Aminopeptidase
   Ala L glu L + H2O <-> L-Alanine + L-Glutamate  (cytosol)
   Genes: CLOINNGCF_964249425_18280

10. Aminopeptidase
   Ala-Leu + H2O <-> L-Alanine + L-Leucine  (cytosol)
   Genes: CLOINNGCF_964249425_18280

11. Aminopeptidase
   Ala-His + H2O <-> L-Alanine + L-Histidine  (cytosol)
   Genes: CLOINNGCF_964249425_18280

12. Gly-Leu aminopeptidase
   Gly-Leu + H2O <-> Glycine + L-Leucine + H+  (cytosol)
   Genes: CLOINNGCF_964249425_18280

13. Aminopeptidase
   Gly-Gln + H2O <-> L-Glutamine + Glycine  (cytosol)
   Genes: CLOINNGCF_964249425_18280

14. Carbamoyl-phosphate synthase (glutamine-hydrolysing)
   2 ATP + L-Glutamine + H2O + Bicarbonate -> 2 ADP + Carbamoyl phosphate + L-Glutamate + 2 H+ + Phosphate  (cytosol)
   Genes: CLOINNGCF_964249425_10565 and CLOINNGCF_964249425_10600

15. Aminopeptidase
   Gly glu L + H2O <-> L-Glutamate + Glycine  (cytosol)
   Genes: CLOINNGCF_964249425_18280

16. Ornithine transacetylase, EC 2.3.1.35
   N2-Acetyl-L-ornithine + L-Glutamate <-> N-Acetyl-L-glutamate + Ornithine  (cytosol)
   Genes: CLOINNGCF_964249425_11375

17. Aminopeptidase
   Gly-Met + H2O <-> Glycine + L-Methionine  (cytosol)
   Genes: CLOINNGCF_964249425_18280

18. Gly-Cys aminopeptidase
   Gly-Cys + H2O <-> L-Cysteine + Glycine + H+  (cytosol)
   Genes: CLOINNGCF_964249425_18280

19. Gly-Phe aminopeptidase
   Gly-Phe + H2O <-> Glycine + L-Phenylalanine + H+  (cytosol)
   Genes: CLOINNGCF_964249425_18280

20. Gly-Try aminopeptidase
   Gly-Tyr + H2O <-> Glycine + L-Tyrosine + H+  (cytosol)
   Genes: CLOINNGCF_964249425_18280

21. Phospho-threonine phosphatase
   H2O + L-Threonine O-3-phosphate <-> Phosphate + L-Threonine  (cytosol)
   Genes: CLOINNGCF_964249425_13465

22. Aminopeptidase
   Gly pro L C7H12N2O3 + H2O -> Glycine + H+ + L-Proline  (cytosol)
   Genes: CLOINNGCF_964249425_18280

23. Aminopeptidase
   H2O + Proline-histidine-glutamine tripeptide -> L-Glutamate + L-Histidine + L-Proline  (cytosol)
   Genes: CLOINNGCF_964249425_18280

24. Aminopeptidase
   H2O + Lysine-glutamine-glycine tripeptide -> L-Glutamate + Glycine + L-Lysine  (cytosol)
   Genes: CLOINNGCF_964249425_18280

25. Aminopeptidase
   Glycine-glycine-glutamine tripeptide + H2O -> L-Glutamine + 2 Glycine  (cytosol)
   Genes: CLOINNGCF_964249425_18280

26. Aminopeptidase
   H2O + Serine-glutamine-glycine tripeptide -> L-Glutamate + Glycine + L-Serine  (cytosol)
   Genes: CLOINNGCF_964249425_18280

27. Shikimate kinase
   ATP + Shikimate -> ADP + Shikimate 5-phosphate + H+  (cytosol)